Biosynthesis of ansamycins in Treponema succinifaciens (strain ATCC 33096 / DSM 2489 / 6091)
Subsystem of Path2Models BMID000000141565, a genome-scale metabolic model of Treponema succinifaciens (strain ATCC 33096 / DSM 2489 / 6091). It holds 1 reaction and 1 gene.
The model assigns no subsystems; reactions are grouped by the KEGG pathway of their KEGG reaction, so a group may be only a fragment of its pathway. Arrows are two-way because the pipeline did not curate directions.

1. sedoheptulose-7-phosphate:D-glyceraldehyde-3-phosphate glycolaldehydetransferase, EC 2.2.1.-, 2.2.1.1
   sedoheptulose 7-phosphate(2-) + 1-deoxy-1-imino-D-erythrose 4-phosphate ⇌ 3-amino-3-deoxy-D-fructose 6-phosphate + D-ribose 5-phosphate  (intracellular)
   Genes: tkt
   KEGG R06590